# Microbial metabolism in diverse environments - Chryseobacterium piperi (part 2 of 2)
KEGG pathway cpip01120
Organism: Chryseobacterium piperi (Prokaryotes > Bacteria > Bacteroidota > Chryseobacterium)
Projected from a reference pathway through KEGG orthologs, so not all of it need apply to this organism.

## Further reactions
- 4-Phospho-L-aspartate <=> L-Aspartate 4-semialdehyde. L-Aspartate 4-semialdehyde + Orthophosphate + NADP+ <=> 4-Phospho-L-aspartate + NADPH + H+ (R02291, EC 1.2.1.11). Catalysed by aspartate-semialdehyde dehydrogenase: CJF12_12955.
- 5-Carboxymethyl-2-hydroxymuconate <=> 5-Carboxy-2-oxohept-3-enedioate (R04379, EC 5.3.3.10). Catalysed by 5-carboxymethyl-2-hydroxymuconate isomerase: CJF12_02580.
- D-Galacturonate <=> D-Tagaturonate (R01983, EC 5.3.1.12). Catalysed by glucuronate isomerase: CJF12_04315.
- D-Fructose 6-phosphate <=> D-Fructose 1,6-bisphosphate. ATP + D-Fructose 6-phosphate <=> ADP + D-Fructose 1,6-bisphosphate (R00756, EC 2.7.1.11). Catalysed by 6-phosphofructokinase 1: pfkA (CJF12_17755).
- Oxaloacetate <=> Phosphoenolpyruvate. ATP + Oxaloacetate <=> ADP + Phosphoenolpyruvate + CO2 (R00341, EC 4.1.1.49). Catalysed by phosphoenolpyruvate carboxykinase (ATP): pckA (CJF12_12605).
- (S)-Malate <=> Pyruvate + CO2. (S)-Malate + NADP+ <=> Pyruvate + CO2 + NADPH + H+ (R00216, EC 1.1.1.40). Catalysed by malate dehydrogenase (oxaloacetate-decarboxylating)(NADP+): CJF12_11235.
- Thiosulfate <=> Tetrathionate. 2 Thiosulfate + Decylubiquinone <=> Tetrathionate + Decylubiquinol (R07177, EC 1.8.5.2). Catalysed by thiosulfate dehydrogenase (quinone): CJF12_00690.
- Acetaldehyde <=> Acetate. Acetaldehyde + NAD+ + H2O <=> Acetate + NADH + H+ (R00710, EC 1.2.1.3). Catalysed by aldehyde dehydrogenase (NAD+): CJF12_00655, CJF12_02990.
- Acetaldehyde <=> Acetate. Acetaldehyde + NADP+ + H2O <=> Acetate + NADPH + H+ (R00711, EC 1.2.1.-). Catalysed by aldehyde dehydrogenase: CJF12_19805.
- Glycolate <=> Glyoxylate. Glycolate + NAD+ <=> Glyoxylate + NADH + H+ (R00717, EC 1.1.1.26). Catalysed by glyoxylate reductase: CJF12_01960.
- Succinate + 2-Hydroxy-2,4-pentadienoate <=> 2-Hydroxy-6-oxonona-2,4-diene-1,9-dioate. 2-Hydroxy-2,4-pentadienoate + Succinate <=> 2-Hydroxy-6-oxonona-2,4-diene-1,9-dioate + H2O (R02603, EC 3.7.1.14). Catalysed by 2-hydroxy-6-oxonona-2,4-dienedioate hydrolase: CJF12_14825.
- Fumarate + Acetoacetate <=> 4-Fumarylacetoacetate. Acetoacetate + Fumarate <=> 4-Fumarylacetoacetate + H2O (R01364, EC 3.7.1.2). Catalysed by fumarylacetoacetase: fahA (CJF12_09670).
- (S)-Malate <=> Glyoxylate. (S)-Malate + CoA <=> Acetyl-CoA + H2O + Glyoxylate (R00472, EC 2.3.3.9). Catalysed by malate synthase: CJF12_18425.
- Pyruvate <=> Phosphoenolpyruvate. ATP + Pyruvate <=> ADP + Phosphoenolpyruvate (R00200, EC 2.7.1.40). Catalysed by pyruvate kinase: pyk (CJF12_16915).
- Pyruvate <=> Acetyl-CoA. Pyruvate + CoA + NAD+ <=> Acetyl-CoA + CO2 + NADH + H+ (R00209, EC 1.2.1.104). Catalysed by pyruvate dehydrogenase E1 component subunit alpha: pdhA (CJF12_05490); pyruvate dehydrogenase E1 component subunit beta: CJF12_18610; dihydrolipoyl dehydrogenase: lpdA (CJF12_01410), lpdA (CJF12_02725), lpdA (CJF12_06955); pyruvate dehydrogenase E2 component (dihydrolipoyllysine-residue acetyltransferase): CJF12_05485.
- Succinate semialdehyde <=> Succinate. Succinate semialdehyde + NAD+ + H2O <=> Succinate + NADH + H+ (R00713, EC 1.2.1.16). Catalysed by succinate-semialdehyde dehydrogenase / glutarate-semialdehyde dehydrogenase: CJF12_16910.
- Succinate semialdehyde <=> Succinate. Succinate semialdehyde + NADP+ + H2O <=> Succinate + NADPH + H+ (R00714, EC 1.2.1.16, 1.2.1.79). Catalysed by succinate-semialdehyde dehydrogenase / glutarate-semialdehyde dehydrogenase: CJF12_16910.
- (S)-3-Hydroxybutanoyl-CoA <=> Acetoacetyl-CoA. (S)-3-Hydroxybutanoyl-CoA + NADP+ <=> Acetoacetyl-CoA + NADPH + H+ (R01976, EC 1.1.1.157). Catalysed by 3-hydroxybutyryl-CoA dehydrogenase: CJF12_01915, CJF12_11450.
- L-Glutamate <=> L-Glutamine. 2 L-Glutamate + NADP+ <=> L-Glutamine + 2-Oxoglutarate + NADPH + H+ (R00114, EC 1.4.1.13). Catalysed by glutamate synthase (NADPH) large chain: CJF12_07415; glutamate synthase (NADPH) small chain: gltD.
- 2-Oxoglutarate <=> Succinyl-CoA. 2-Oxoglutarate + CoA + NAD+ <=> Succinyl-CoA + CO2 + NADH + H+ (R08549, EC 1.2.1.105). Catalysed by 2-oxoglutarate dehydrogenase E1 component: CJF12_02950; dihydrolipoyl dehydrogenase: lpdA; 2-oxoglutarate dehydrogenase E2 component (dihydrolipoamide succinyltransferase): CJF12_02955, CJF12_03040.
- L-Glutamyl-tRNA(Glu) <=> (S)-4-Amino-5-oxopentanoate. L-Glutamyl-tRNA(Glu) + NADPH + H+ <=> (S)-4-Amino-5-oxopentanoate + tRNA(Glu) + NADP+ (R04109, EC 1.2.1.70). Catalysed by glutamyl-tRNA reductase: hemA (CJF12_13495).
- (S)-4-Amino-5-oxopentanoate <=> 5-Aminolevulinate. 5-Aminolevulinate <=> (S)-4-Amino-5-oxopentanoate (R02272, EC 5.4.3.8). Catalysed by glutamate-1-semialdehyde 2,1-aminomutase: hemL (CJF12_19700).
- 5-Aminolevulinate <=> Porphobilinogen. 2 5-Aminolevulinate <=> Porphobilinogen + 2 H2O (R00036, EC 4.2.1.24). Catalysed by porphobilinogen synthase: CJF12_19215.
- Porphobilinogen <=> Hydroxymethylbilane. 4 Porphobilinogen + H2O <=> Hydroxymethylbilane + 4 Ammonia (R00084, EC 2.5.1.61). Catalysed by hydroxymethylbilane synthase: CJF12_13500.
- Hydroxymethylbilane <=> Uroporphyrinogen III. Hydroxymethylbilane <=> Uroporphyrinogen III + H2O (R03165, EC 4.2.1.75). Catalysed by uroporphyrinogen-III synthase: CJF12_13125, CJF12_13505.
- Uroporphyrinogen III <=> Precorrin 2. 2 S-Adenosyl-L-methionine + Uroporphyrinogen III <=> 2 S-Adenosyl-L-homocysteine + Precorrin 2 (R03194, EC 2.1.1.107). Catalysed by uroporphyrin-III C-methyltransferase / precorrin-2 dehydrogenase / sirohydrochlorin ferrochelatase: cobA (CJF12_03760).
- Precorrin 2 <=> Sirohydrochlorin. Precorrin 2 + NAD+ <=> Sirohydrochlorin + NADH + H+ (R03947, EC 1.3.1.76). Catalysed by uroporphyrin-III C-methyltransferase / precorrin-2 dehydrogenase / sirohydrochlorin ferrochelatase: cobA.
- Isocitrate <=> Glyoxylate. Isocitrate <=> Succinate + Glyoxylate (R00479, EC 4.1.3.1). Catalysed by isocitrate/methylisocitrate lyase: CJF12_18430.
- 3-Phospho-D-glycerate <=> 3-Phosphonooxypyruvate. 3-Phospho-D-glycerate + NAD+ <=> 3-Phosphonooxypyruvate + NADH + H+ (R01513, EC 1.1.1.95). Catalysed by D-3-phosphoglycerate dehydrogenase / 2-oxoglutarate reductase: CJF12_05830, CJF12_07220, CJF12_15650.
- D-Glyceraldehyde 3-phosphate <=> 3-Phospho-D-glycerate. D-Glyceraldehyde 3-phosphate + NADP+ + H2O <=> 3-Phospho-D-glycerate + NADPH + H+ (R01058, EC 1.2.1.9). Catalysed by glyceraldehyde-3-phosphate dehydrogenase (NADP+): CJF12_01990.
- D-Ribose 5-phosphate <=> 5-Phospho-alpha-D-ribose 1-diphosphate. ATP + D-Ribose 5-phosphate <=> AMP + 5-Phospho-alpha-D-ribose 1-diphosphate (R01049, EC 2.7.6.1). Catalysed by ribose-phosphate pyrophosphokinase: CJF12_13535.
- L-Serine <=> O-Acetyl-L-serine. L-Serine + Acetyl-CoA <=> O-Acetyl-L-serine + CoA (R00586, EC 2.3.1.30). Catalysed by serine O-acetyltransferase: CJF12_03770, CJF12_12805.
- Hydrogen sulfide + O-Acetyl-L-serine <=> Acetate + L-Cysteine. O-Acetyl-L-serine + Hydrogen sulfide <=> L-Cysteine + Acetate (R00897, EC 2.5.1.47). Catalysed by cysteine synthase: cysK (CJF12_03765).
- L-Serine <=> 5,10-Methylenetetrahydromethanopterin. L-Serine + 5,6,7,8-Tetrahydromethanopterin <=> 5,10-Methylenetetrahydromethanopterin + Glycine + H2O (R09099, EC 2.1.2.1). Catalysed by glycine hydroxymethyltransferase: glyA.
- 2-Phospho-D-glycerate <=> 3-Phospho-D-glycerate (R01518, EC 5.4.2.12). Catalysed by 2,3-bisphosphoglycerate-independent phosphoglycerate mutase: CJF12_05620.
- alpha-D-Glucose 6-phosphate <=> beta-D-Fructose 6-phosphate (R02740, EC 5.3.1.9). Catalysed by glucose-6-phosphate isomerase: CJF12_15415.
- Homogentisate <=> 4-Maleylacetoacetate. Homogentisate + Oxygen <=> 4-Maleylacetoacetate (R02519, EC 1.13.11.5). Catalysed by homogentisate 1,2-dioxygenase: CJF12_09645.
- 2,5-Dihydroxybenzoate <=> Maleylpyruvate. 2,5-Dihydroxybenzoate + Oxygen <=> Maleylpyruvate (R02656, EC 1.13.11.4). Catalysed by gentisate 1,2-dioxygenase: CJF12_16165.
- L-Aspartate 4-semialdehyde <=> (2S,4S)-4-Hydroxy-2,3,4,5-tetrahydrodipicolinate. L-Aspartate 4-semialdehyde + Pyruvate <=> (2S,4S)-4-Hydroxy-2,3,4,5-tetrahydrodipicolinate + H2O (R10147, EC 4.3.3.7). Catalysed by 4-hydroxy-tetrahydrodipicolinate synthase: CJF12_04625, CJF12_10215.
- L-2,4-Diaminobutanoate <=> 1,3-Diaminopropane. L-2,4-Diaminobutanoate <=> 1,3-Diaminopropane + CO2 (R07650, EC 4.1.1.86). Catalysed by L-2,4-diaminobutyrate decarboxylase: CJF12_04235.
- 3-Hydroxypimeloyl-CoA <=> 3-Oxopimeloyl-CoA. 3-Hydroxypimeloyl-CoA + NAD+ <=> 3-Oxopimeloyl-CoA + NADH + H+ (R05305, EC 1.1.1.35). Catalysed by 3-hydroxyacyl-CoA dehydrogenase: CJF12_05285.
- 3-Oxopimeloyl-CoA <=> Glutaryl-CoA. 3-Oxopimeloyl-CoA + CoA <=> Glutaryl-CoA + Acetyl-CoA (R05586, EC 2.3.1.16). Catalysed by acetyl-CoA acyltransferase: CJF12_05295.
- Urea <=> HCO3- + Ammonia. Urea + 2 H2O <=> HCO3- + 2 Ammonia (R13420, EC 3.5.1.5). Catalysed by urease subunit alpha: ureC (CJF12_00800); urease subunit beta: ureB (CJF12_00795); urease subunit gamma: ureA (CJF12_00790).
- Ammonia <=> L-Glutamine. ATP + L-Glutamate + Ammonia <=> ADP + Orthophosphate + L-Glutamine (R00253, EC 6.3.1.2). Catalysed by glutamine synthetase: CJF12_13455.
- 3'-Phosphoadenylyl sulfate <=> Adenylyl sulfate. 3'-Phosphoadenylyl sulfate + H2O <=> Adenylyl sulfate + Orthophosphate (R00508, EC 3.1.3.7). Catalysed by bifunctional oligoribonuclease and PAP phosphatase NrnA: CJF12_16580.
- O-Succinyl-L-homoserine + Hydrogen sulfide <=> L-Homocysteine + Succinate (R01288, EC 2.5.1.-). Catalysed by O-succinylhomoserine sulfhydrylase: CJF12_11860.
- Thiosulfate <=> Sulfite. Thiosulfate + Cyanide ion <=> Sulfite + Thiocyanate (R01931, EC 2.8.1.1). Catalysed by thiosulfate/3-mercaptopyruvate sulfurtransferase: CJF12_13845; thiosulfate sulfurtransferase: CJF12_08525, CJF12_15080.
- UDP-glucose <=> UDP-glucuronate. UDP-glucose + H2O + 2 NAD+ <=> UDP-glucuronate + 2 NADH + 2 H+ (R00286, EC 1.1.1.22). Catalysed by UDPglucose 6-dehydrogenase: CJF12_12680.
- Ethanol <=> Acetaldehyde. Ethanol + NADP+ <=> Acetaldehyde + NADPH + H+ (R00746, EC 1.1.1.2). Catalysed by alcohol dehydrogenase (NADP+): CJF12_17260.
- D-Fructose 1-phosphate <=> Glycerone phosphate. D-Fructose 1-phosphate <=> Glycerone phosphate + D-Glyceraldehyde (R02568, EC 4.1.2.13). Catalysed by fructose-bisphosphate aldolase, class II: fbaA.
- alpha-D-Glucose <=> beta-D-Glucose (R01602, EC 5.1.3.3). Catalysed by aldose 1-epimerase: CJF12_11160.
- beta-D-Glucose <=> D-Glucono-1,5-lactone. beta-D-Glucose + NAD+ <=> D-Glucono-1,5-lactone + NADH + H+ (R01520, EC 1.1.1.47). Catalysed by glucose 1-dehydrogenase: CJF12_10245.
- D-Glucono-1,5-lactone <=> D-Gluconic acid. D-Glucono-1,5-lactone + H2O <=> D-Gluconic acid (R01519, EC 3.1.1.17). Catalysed by gluconolactonase: CJF12_07810.
- beta-D-Glucose <=> D-Glucono-1,5-lactone. beta-D-Glucose + NADP+ <=> D-Glucono-1,5-lactone + NADPH + H+ (R01521, EC 1.1.1.47). Catalysed by glucose 1-dehydrogenase: CJF12_10245.
- beta-D-Glucose <=> beta-D-Glucose 6-phosphate. ATP + beta-D-Glucose <=> ADP + beta-D-Glucose 6-phosphate (R01600, EC 2.7.1.2). Catalysed by glucokinase: CJF12_08315; glucokinase: CJF12_14855.
- alpha-D-Glucose <=> alpha-D-Glucose 6-phosphate. ATP + alpha-D-Glucose <=> ADP + alpha-D-Glucose 6-phosphate (R01786, EC 2.7.1.2). Catalysed by glucokinase: CJF12_08315; glucokinase: CJF12_14855.
- D-Glucose 1-phosphate <=> alpha-D-Glucose 6-phosphate (R00959, EC 5.4.2.2). Catalysed by phosphoglucomutase: CJF12_03375.
- Cholesterol <=> Cholest-4-en-3-one. Cholesterol + Oxygen <=> Cholest-4-en-3-one + Hydrogen peroxide (R01459, EC 1.1.3.6). Catalysed by cholesterol oxidase: CJF12_10260.
- D-Glucuronate <=> D-Fructuronate (R01482, EC 5.3.1.12). Catalysed by glucuronate isomerase: CJF12_04315.
- Pyridoxamine <=> Pyridoxal. Pyridoxamine + H2O + Oxygen <=> Pyridoxal + Ammonia + Hydrogen peroxide (R01710, EC 1.4.3.5). Catalysed by pyridoxamine 5'-phosphate oxidase: pdxH (CJF12_18650).
- Pyridoxine <=> Pyridoxal. Pyridoxine + Oxygen <=> Pyridoxal + Hydrogen peroxide (R01711, EC 1.4.3.5). Catalysed by pyridoxamine 5'-phosphate oxidase: pdxH.
- L-Homoserine <=> O-Phospho-L-homoserine. ATP + L-Homoserine <=> ADP + O-Phospho-L-homoserine (R01771, EC 2.7.1.39). Catalysed by homoserine kinase: CJF12_18075.
- O-Phospho-L-homoserine <=> L-Threonine. O-Phospho-L-homoserine + H2O <=> L-Threonine + Orthophosphate (R01466, EC 4.2.3.1). Catalysed by threonine synthase: CJF12_18070.
- L-Threonine <=> Glycine. L-Threonine <=> Glycine + Acetaldehyde (R00751, EC 4.1.2.48). Catalysed by threonine aldolase: CJF12_03590.
- L-Homoserine <=> L-Aspartate 4-semialdehyde. L-Homoserine + NAD+ <=> L-Aspartate 4-semialdehyde + NADH + H+ (R01773, EC 1.1.1.3). Catalysed by bifunctional aspartokinase / homoserine dehydrogenase 1: CJF12_18080.
- L-Homoserine <=> L-Aspartate 4-semialdehyde. L-Homoserine + NADP+ <=> L-Aspartate 4-semialdehyde + NADPH + H+ (R01775, EC 1.1.1.3). Catalysed by bifunctional aspartokinase / homoserine dehydrogenase 1: CJF12_18080.
- epsilon-Caprolactone <=> 6-Hydroxyhexanoic acid. epsilon-Caprolactone + H2O <=> 6-Hydroxyhexanoic acid (R03751, EC 3.1.1.17). Catalysed by gluconolactonase: CJF12_07810.
- LL-2,6-Diaminoheptanedioate <=> meso-2,6-Diaminoheptanedioate (R02735, EC 5.1.1.7). Catalysed by diaminopimelate epimerase: CJF12_06905.
- meso-2,6-Diaminoheptanedioate <=> L-Lysine. meso-2,6-Diaminoheptanedioate <=> L-Lysine + CO2 (R00451, EC 4.1.1.20). Catalysed by diaminopimelate decarboxylase: lysA (CJF12_15110).
- D-Allose 6-phosphate <=> D-Allulose 6-phosphate (R09030, EC 5.3.1.6). Catalysed by ribose 5-phosphate isomerase B: rpiB.
- 3-Hydroxy-3-(4-methylpent-3-en-1-yl)glutaryl-CoA <=> 7-Methyl-3-oxo-6-octenoyl-CoA. 3-Hydroxy-3-(4-methylpent-3-en-1-yl)glutaryl-CoA <=> 7-Methyl-3-oxo-6-octenoyl-CoA + Acetate (R08090, EC 4.1.3.4). Catalysed by hydroxymethylglutaryl-CoA lyase: CJF12_13850.
- 7-Methyl-3-oxo-6-octenoyl-CoA <=> 5-Methylhex-4-enoyl-CoA + Acetyl-CoA. 7-Methyl-3-oxo-6-octenoyl-CoA + CoA <=> 5-Methylhex-4-enoyl-CoA + Acetyl-CoA (R08091, EC 2.3.1.16). Catalysed by acetyl-CoA acyltransferase: CJF12_05295.
- 5-Methyl-3-oxo-4-hexenoyl-CoA <=> 3-Methylcrotonyl-CoA. 5-Methyl-3-oxo-4-hexenoyl-CoA + CoA <=> 3-Methylcrotonyl-CoA + Acetyl-CoA (R08095, EC 2.3.1.16). Catalysed by acetyl-CoA acyltransferase: CJF12_05295.
- O-Phospho-L-serine <=> 3-Phosphonooxypyruvate. O-Phospho-L-serine + 2-Oxoglutarate <=> 3-Phosphonooxypyruvate + L-Glutamate (R04173, EC 2.6.1.52). Catalysed by phosphoserine aminotransferase: CJF12_05825.
- 2,3,4,5-Tetrahydrodipicolinate <=> (2S,4S)-4-Hydroxy-2,3,4,5-tetrahydrodipicolinate. 2,3,4,5-Tetrahydrodipicolinate + NAD+ + H2O <=> (2S,4S)-4-Hydroxy-2,3,4,5-tetrahydrodipicolinate + NADH + H+ (R04198, EC 1.17.1.8). Catalysed by 4-hydroxy-tetrahydrodipicolinate reductase: CJF12_00980, dapB (CJF12_08960), dapB (CJF12_18715).
- 2,3,4,5-Tetrahydrodipicolinate <=> (2S,4S)-4-Hydroxy-2,3,4,5-tetrahydrodipicolinate. 2,3,4,5-Tetrahydrodipicolinate + NADP+ + H2O <=> (2S,4S)-4-Hydroxy-2,3,4,5-tetrahydrodipicolinate + NADPH + H+ (R04199, EC 1.17.1.8). Catalysed by 4-hydroxy-tetrahydrodipicolinate reductase: CJF12_00980, dapB.
- 2,3,4,5-Tetrahydrodipicolinate <=> N-Succinyl-2-L-amino-6-oxoheptanedioate. Succinyl-CoA + 2,3,4,5-Tetrahydrodipicolinate + H2O <=> CoA + N-Succinyl-2-L-amino-6-oxoheptanedioate (R04365, EC 2.3.1.117). Catalysed by 2,3,4,5-tetrahydropyridine-2,6-dicarboxylate N-succinyltransferase: CJF12_05015.
- N-Succinyl-LL-2,6-diaminoheptanedioate <=> N-Succinyl-2-L-amino-6-oxoheptanedioate. N-Succinyl-LL-2,6-diaminoheptanedioate + 2-Oxoglutarate <=> N-Succinyl-2-L-amino-6-oxoheptanedioate + L-Glutamate (R04475, EC 2.6.1.17). Catalysed by acetylornithine/N-succinyldiaminopimelate aminotransferase: CJF12_06740, CJF12_18630.
- Chloroacetaldehyde <=> Chloroacetic acid. Chloroacetaldehyde + NAD+ + H2O <=> Chloroacetic acid + NADH + H+ (R05286, EC 1.2.1.3). Catalysed by aldehyde dehydrogenase (NAD+): CJF12_00655, CJF12_02990.
- trans-3-Chloroallyl aldehyde <=> trans-3-Chloroacrylic acid. trans-3-Chloroallyl aldehyde + H2O <=> trans-3-Chloroacrylic acid + 2 H+ (R05237, EC 1.2.1.3). Catalysed by aldehyde dehydrogenase (NAD+): CJF12_00655, CJF12_02990.
- cis-3-Chloroallyl aldehyde <=> cis-3-Chloroacrylic acid. cis-3-Chloroallyl aldehyde + H2O <=> cis-3-Chloroacrylic acid + 2 H+ (R05238, EC 1.2.1.3). Catalysed by aldehyde dehydrogenase (NAD+): CJF12_00655, CJF12_02990.
- Benzoylacetyl-CoA <=> Benzoyl-CoA. Benzoylacetyl-CoA + CoA <=> Benzoyl-CoA + Acetyl-CoA (R05506, EC 2.3.1.16). Catalysed by acetyl-CoA acyltransferase: CJF12_05295.
- D-Mannonate <=> 2-Dehydro-3-deoxy-D-gluconate. D-Mannonate <=> 2-Dehydro-3-deoxy-D-gluconate + H2O (R05606, EC 4.2.1.8). Catalysed by mannonate dehydratase: uxuA (CJF12_04320).
- L-Fucose <=> L-Fucono-1,5-lactone. L-Fucose + NAD+ <=> L-Fucono-1,5-lactone + NADH + H+ (R08926, EC 1.1.1.122). Catalysed by D-threo-aldose 1-dehydrogenase: CJF12_04010, CJF12_05645.
- 2-Aminoethylphosphonate <=> Phosphonoacetaldehyde. 2-Aminoethylphosphonate + Oxygen + H2O <=> Phosphonoacetaldehyde + Ammonia + Hydrogen peroxide (R13389, EC 1.5.3.27). Catalysed by 2-(methylaminoethyl)phosphonate oxidase: CJF12_14655.
- 3,24-Dioxocholest-4-en-26-oyl-CoA <=> 3-Oxochol-4-en-24-oyl-CoA. 3,24-Dioxocholest-4-en-26-oyl-CoA + CoA <=> 3-Oxochol-4-en-24-oyl-CoA + Propanoyl-CoA (R13467, EC 2.3.1.16). Catalysed by acetyl-CoA acyltransferase: CJF12_05295.
- 3,22-Dioxochol-4-en-24-oyl-CoA <=> 3-Oxopregnene-20-carboxyl-CoA. 3,22-Dioxochol-4-en-24-oyl-CoA + CoA <=> 3-Oxopregnene-20-carboxyl-CoA + Acetyl-CoA (R13471, EC 2.3.1.16). Catalysed by acetyl-CoA acyltransferase: CJF12_05295.
- 3-[(3aS,4S,5R,7aS)-5-Hydroxy-7a-methyl-1-oxooctahydro-1H-inden-4-yl]-3-oxopropanoyl-CoA <=> (3aS,4S,5R,7aS)-5-Hydroxy-7a-methyl-1-oxooctahydro-1H-indene-4-carboxyl-CoA + Acetyl-CoA. 3-[(3aS,4S,5R,7aS)-5-Hydroxy-7a-methyl-1-oxooctahydro-1H-inden-4-yl]-3-oxopropanoyl-CoA + CoA <=> (3aS,4S,5R,7aS)-5-Hydroxy-7a-methyl-1-oxooctahydro-1H-indene-4-carboxyl-CoA + Acetyl-CoA (R13479, EC 2.3.1.16). Catalysed by acetyl-CoA acyltransferase: CJF12_05295.
- 9-Carboxy-6-methyl-3,7-dioxononanoyl-CoA <=> 7-Carboxy-4-methyl-5-oxoheptanoyl-CoA. 9-Carboxy-6-methyl-3,7-dioxononanoyl-CoA + CoA <=> 7-Carboxy-4-methyl-5-oxoheptanoyl-CoA + Acetyl-CoA (R13483, EC 2.3.1.16). Catalysed by acetyl-CoA acyltransferase: CJF12_05295.

## Modules complete in this genome
- Pentose phosphate pathway (Pentose phosphate cycle) (M00004)
- Pentose phosphate pathway, oxidative phase, glucose-6P => ribulose-5P (M00006)
- Pentose phosphate pathway, non-oxidative phase, fructose-6P => ribose-5P (M00007)
- CAM (Crassulacean acid metabolism), dark (M00168)
- Methylcitrate cycle (M00982)
